A KEGG organism pathway
Organism: Microbulbifer harenosus CGMCC 1.13584
Derived from the reference map by orthology, which does not show that the pathway is active here.
Only part of this genome's gene assignments is listed here.

[Reactions]
- Acetyl-[acyl-carrier protein] + Malonyl-[acyl-carrier protein] => Acetoacetyl-[acp]. Acetyl-[acyl-carrier protein] + Malonyl-[acyl-carrier protein] <=> Acetoacetyl-[acp] + CO2 + Acyl-carrier protein (R04355, EC 2.3.1.179). Catalysed by 3-oxoacyl-[acyl-carrier-protein] synthase II: fabF (ACONUD_05520).
- Butyryl-[acp] + Malonyl-[acyl-carrier protein] => 3-Oxohexanoyl-[acp]. Butyryl-[acp] + Malonyl-[acyl-carrier protein] <=> 3-Oxohexanoyl-[acp] + CO2 + Acyl-carrier protein (R04952, EC 2.3.1.179). Catalysed by 3-oxoacyl-[acyl-carrier-protein] synthase II: fabF.
- Hexanoyl-[acp] + Malonyl-[acyl-carrier protein] => 3-Oxooctanoyl-[acp]. Hexanoyl-[acp] + Malonyl-[acyl-carrier protein] <=> 3-Oxooctanoyl-[acp] + CO2 + Acyl-carrier protein (R04957, EC 2.3.1.179). Catalysed by 3-oxoacyl-[acyl-carrier-protein] synthase II: fabF.
- Octanoyl-[acp] + Malonyl-[acyl-carrier protein] => 3-Oxodecanoyl-[acp]. Octanoyl-[acp] + Malonyl-[acyl-carrier protein] <=> 3-Oxodecanoyl-[acp] + CO2 + Acyl-carrier protein (R04960, EC 2.3.1.179). Catalysed by 3-oxoacyl-[acyl-carrier-protein] synthase II: fabF.
- Decanoyl-[acp] + Malonyl-[acyl-carrier protein] => 3-Oxododecanoyl-[acp]. Decanoyl-[acp] + Malonyl-[acyl-carrier protein] <=> 3-Oxododecanoyl-[acp] + CO2 + Acyl-carrier protein (R04963, EC 2.3.1.179). Catalysed by 3-oxoacyl-[acyl-carrier-protein] synthase II: fabF.
- Dodecanoyl-[acyl-carrier protein] + Malonyl-[acyl-carrier protein] => 3-Oxotetradecanoyl-[acp]. Dodecanoyl-[acyl-carrier protein] + Malonyl-[acyl-carrier protein] <=> 3-Oxotetradecanoyl-[acp] + CO2 + Acyl-carrier protein (R04726, EC 2.3.1.179). Catalysed by 3-oxoacyl-[acyl-carrier-protein] synthase II: fabF.
- Tetradecanoyl-[acp] + Malonyl-[acyl-carrier protein] => 3-Oxohexadecanoyl-[acp]. Tetradecanoyl-[acp] + Malonyl-[acyl-carrier protein] <=> 3-Oxohexadecanoyl-[acp] + CO2 + Acyl-carrier protein (R04968, EC 2.3.1.179). Catalysed by 3-oxoacyl-[acyl-carrier-protein] synthase II: fabF.
- Palmitoyl-CoA => trans-Hexadec-2-enoyl-CoA. Palmitoyl-CoA + FAD <=> trans-Hexadec-2-enoyl-CoA + FADH2 (R01279, EC 1.3.99.-). Catalysed by acyl-CoA dehydrogenase: ACONUD_05370.
- Tetradecanoyl-CoA => trans-Tetradec-2-enoyl-CoA. Tetradecanoyl-CoA + FAD <=> trans-Tetradec-2-enoyl-CoA + FADH2 (R03990, EC 1.3.99.-). Catalysed by acyl-CoA dehydrogenase: ACONUD_05370.
- Lauroyl-CoA => 2-trans-Dodecenoyl-CoA. Lauroyl-CoA + FAD <=> 2-trans-Dodecenoyl-CoA + FADH2 (R03857, EC 1.3.99.-). Catalysed by acyl-CoA dehydrogenase: ACONUD_05370.
- Decanoyl-CoA => trans-Dec-2-enoyl-CoA. Decanoyl-CoA + FAD <=> trans-Dec-2-enoyl-CoA + FADH2 (R04754, EC 1.3.99.-). Catalysed by acyl-CoA dehydrogenase: ACONUD_05370.
- Octanoyl-CoA => trans-Oct-2-enoyl-CoA. Octanoyl-CoA + FAD <=> trans-Oct-2-enoyl-CoA + FADH2 (R03777, EC 1.3.99.-). Catalysed by acyl-CoA dehydrogenase: ACONUD_05370.
- Hexanoyl-CoA => trans-Hex-2-enoyl-CoA. Hexanoyl-CoA + FAD <=> trans-Hex-2-enoyl-CoA + FADH2 (R04751, EC 1.3.99.-). Catalysed by acyl-CoA dehydrogenase: ACONUD_05370.
- Butanoyl-CoA <=> Crotonoyl-CoA. Butanoyl-CoA + FAD <=> FADH2 + Crotonoyl-CoA (R01175, EC 1.3.99.-). Catalysed by acyl-CoA dehydrogenase: ACONUD_05370.
- Acetyl-CoA => Malonyl-CoA. ATP + Acetyl-CoA + HCO3- <=> ADP + Orthophosphate + Malonyl-CoA (R00742, EC 6.4.1.2). Catalysed by acetyl-CoA carboxylase, biotin carboxylase subunit: accC (ACONUD_18260).
- Hexadecanoyl-[acp] => 3-Oxostearoyl-[acp]. Hexadecanoyl-[acp] + Malonyl-[acyl-carrier protein] <=> 3-Oxostearoyl-[acp] + Acyl-carrier protein + CO2 (R07762, EC 2.3.1.179). Catalysed by 3-oxoacyl-[acyl-carrier-protein] synthase II: fabF.

Name of this pathway: Fatty acid metabolism - Microbulbifer harenosus CGMCC 1.13584
KEGG pathway mhau01212
Class: Pathway map
